One subsystem of AGORA2 Escherichia coli KTE140, a genome-scale metabolic model of Escherichia coli KTE140, version 2.01: 36 reactions and 67 genes.

1. 6-phospho-beta-glucosidase, EC 3.2.1.86
   H2O + Salicin 6-phosphate → 2-(Hydroxymethyl)phenol + D-Glucose 6-phosphate  (cytosol)
   Genes: A1YQ_RS05720 or WP_001544595.1 or WP_001394742.1 or WP_000110331.1

2. alpha-D-Glucose 6-phosphate ketol-isomerase, EC 5.3.1.9
   D-Glucose 6-phosphate ⇌ beta-D-glucose 6-phosphate  (cytosol)
   Genes: A1YQ_RS23120 or WP_000789993.1

3. beta-D-Glucose 6-phosphate ketol-isomerase, EC 5.3.1.9
   beta-D-glucose 6-phosphate ⇌ D-Fructose 6-phosphate  (cytosol)
   Genes: A1YQ_RS23120 or WP_000789993.1

4. Phosphofructokinase, EC 2.7.1.11
   ATP + D-Fructose 6-phosphate → ADP + D-Fructose 1,6-bisphosphate + H+  (cytosol)
   Genes: 1182720.3.2380_23.peg or 1182720.3.4880_22.peg

5. Fructose-Bisphosphate Aldolase, EC 4.1.2.13
   D-Fructose 1,6-bisphosphate ⇌ Dihydroxyacetone phosphate + Glyceraldehyde 3-phosphate  (cytosol)
   Genes: 1182720.3.2841_4.peg or 1182720.3.3780_5.peg or 1182720.3.4366_5.peg

6. Triose-Phosphate Isomerase, EC 5.3.1.1
   Dihydroxyacetone phosphate ⇌ Glyceraldehyde 3-phosphate  (cytosol)
   Genes: 1182720.3.4883_45.peg

7. Glyceraldehyde-3-Phosphate Dehydrogenase, EC 1.2.1.12, 1.2.1.59
   Glyceraldehyde 3-phosphate + NAD+ + phosphate ⇌ 3-Phospho-D-glyceroyl phosphate + H+ + NADH  (cytosol)
   Genes: 1182720.3.2098_11.peg

8. Acylphosphatase, EC 3.6.1.7
   3-Phospho-D-glyceroyl phosphate + H2O → 3-Phospho-D-glycerate + H+ + phosphate  (cytosol)
   Genes: A1YQ_RS15740

9. Phosphoglycerate Kinase, EC 2.7.2.3
   3-Phospho-D-glycerate + ATP ⇌ 3-Phospho-D-glyceroyl phosphate + ADP  (cytosol)
   Genes: 1182720.3.3781_30.peg

10. Diphosphoglyceromutase, EC 5.4.2.4
   3-Phospho-D-glyceroyl phosphate ⇌ 2,3-bisphosphonato-D-glycerate(5-) + H+  (cytosol)
   Genes: WP_001027885.1 or A1YQ_RS10540 or A1YQ_RS10590

11. Phosphoglycerate Mutase, EC 5.4.2.1, 5.4.2.11, 5.4.2.12
   D-Glycerate 2-phosphate ⇌ 3-Phospho-D-glycerate  (cytosol)
   Genes: 1182720.3.1302_33.peg or 1182720.3.528_33.peg

12. Fructose-Bisphosphatase, EC 3.1.3.11
   D-Fructose 1,6-bisphosphate + H2O → D-Fructose 6-phosphate + phosphate  (cytosol)
   Genes: 1182720.3.275_8.peg or 1182720.3.3785_10.peg or 1182720.3.4889_10.peg

13. Glucose-6-Phosphate Isomerase, EC 5.3.1.9
   D-Glucose 6-phosphate ⇌ D-Fructose 6-phosphate  (cytosol)
   Genes: 1182720.3.3527_27.peg or 1182720.3.56_27.peg

14. Phosphoglucomutase, EC 5.4.2.2, 5.4.2.5, 5.4.2.8
   D-Glucose 1-phosphate ⇌ D-Glucose 6-phosphate  (cytosol)
   Genes: WP_001295675.1 or A1YQ_RS17585

15. Salicin 6 phosphate glucohydrolase, EC 3.2.1.86
   H2O + Salicin 6-phosphate → 2-(Hydroxymethyl)phenol + beta-D-glucose 6-phosphate  (cytosol)
   Genes: A1YQ_RS06450 or (WP_001544595.1 or A1YQ_RS05720 or WP_000110331.1 or WP_001394742.1) or (WP_001544595.1 or A1YQ_RS05720 or WP_001394742.1 or WP_000110331.1)

16. Arbutin 6-phosphate glucohydrolase, EC 3.2.1.86
   Arbutin 6-phosphate + H2O → D-Glucose 6-phosphate + Hydroquinone  (cytosol)
   Genes: WP_001544595.1 or A1YQ_RS05720 or WP_001394742.1 or WP_000110331.1

17. Arbutin 6-phosphate glucohydrolase, EC 3.2.1.86
   Arbutin 6-phosphate + H2O → beta-D-glucose 6-phosphate + Hydroquinone  (cytosol)
   Genes: A1YQ_RS06450 or (WP_000110331.1 or WP_001394742.1 or WP_001544595.1 or A1YQ_RS05720) or (WP_000110331.1 or WP_001394742.1 or A1YQ_RS05720 or WP_001544595.1)

18. alcohol dehydrogenase (ethanol), EC 1.1.1.1, 1.1.1.71
   Ethanol + NAD+ ⇌ Acetaldehyde + H+ + NADH  (cytosol)
   Genes: (A1YQ_RS25525 or A1YQ_RS02195 or A1YQ_RS13375 or A1YQ_RS14270 or A1YQ_RS19395 or WP_001362455.1 or A1YQ_RS21940 or WP_001058802.1) or (WP_001362455.1 or A1YQ_RS21940 or WP_001058802.1 or A1YQ_RS25525 or A1YQ_RS13375 or A1YQ_RS02195 or A1YQ_RS14270 or A1YQ_RS19395)

19. Aldehyde Dehydrogenase (Acetaldehyde, NAD), EC 1.2.1.3, 1.2.1.5
   Acetaldehyde + H2O + NAD+ → Acetate + 2 H+ + NADH  (cytosol)
   Genes: WP_000153502.1 or A1YQ_RS26955 or WP_000115926.1 or WP_001075682.1 or WP_001306609.1

20. Acetyl Coenzyme A Synthetase, EC 6.2.1.1
   Acetate + ATP + CoA → Acetyl-CoA + AMP + Diphosphate  (cytosol)
   Genes: WP_000078200.1 or A1YQ_RS22910

21. pyruvate dehydrogenase (dihydrolipoamide) reversible, EC 2.3.1.12
   S-Acetyldihydrolipoamide + CoA ⇌ Acetyl-CoA + dihydrolipoamide  (cytosol)
   Genes: A1YQ_RS20425

22. pyruvate dehydrogenase (dihydrolipoamide dehydrogenase), EC 1.8.1.4
   dihydrolipoamide + NAD+ → H+ + lipoamide + NADH  (cytosol)
   Genes: A1YQ_RS20420 or A1YQ_RS20420 or A1YQ_RS19495

23. aldehyde dehydrogenase D glyceraldehyde NAD
   D-Glyceraldehyde + H2O + NAD+ → D-glycerate + 2 H+ + NADH  (cytosol)
   Genes: WP_001306609.1 or WP_001075682.1 or A1YQ_RS26955 or WP_000115926.1 or WP_000153502.1

24. 6-phospho-beta-glucosidase, EC 3.2.1.86
   6-Phospho-beta-D-glucosyl-(1,4)-D-glucose + H2O → D-Glucose 6-phosphate + D-glucose  (cytosol)
   Genes: (WP_000110331.1 or WP_001394742.1 or WP_001544595.1 or A1YQ_RS05720) or (WP_001394742.1 or WP_000110331.1 or WP_001544595.1 or A1YQ_RS05720)

25. aldose 1-epimerase (glucose), reversible, EC 5.1.3.3
   beta D-glucose ⇌ D-glucose  (cytosol)
   Genes: (WP_001167543.1 or A1YQ_RS17285) or A1YQ_RS17270

26. Hexokinase (D-Glucose:ATP), EC 2.7.1.1, 2.7.1.2
   ATP + D-glucose → ADP + D-Glucose 6-phosphate + H+  (cytosol)
   Genes: A1YQ_RS08425 or WP_000170346.1

27. Enolase, EC 4.2.1.11
   D-Glycerate 2-phosphate ⇌ H2O + Phosphoenolpyruvate  (cytosol)
   Genes: 1182720.3.3666_3.peg

28. Pyruvate Kinase, EC 2.7.1.40
   ADP + H+ + Phosphoenolpyruvate → ATP + Pyruvate  (cytosol)
   Genes: 1182720.3.2334_36.peg or 1182720.3.2519_36.peg

29. L-Lactate Dehydrogenase, EC 1.1.1.27
   L-lactate + NAD+ ⇌ H+ + NADH + Pyruvate  (cytosol)
   Genes: A1YQ_RS02115 or A1YQ_RS02115

30. phosphoenolpyruvate synthase, EC 2.7.9.2
   ATP + H2O + Pyruvate → AMP + 2 H+ + Phosphoenolpyruvate + phosphate  (cytosol)
   Genes: WP_000069358.1 or A1YQ_RS12380

31. fructose-1-phosphate kinase, EC 2.7.1.56
   ATP + D-Fructose 1-phosphate → ADP + D-Fructose 1,6-bisphosphate + H+  (cytosol)
   Genes: (unknown gene and (A1YQ_RS09755 or WP_000091263.1)) or (A1YQ_RS17280 or WP_000053399.1)

32. Glucose-1-phosphatase, irreversible
   D-Glucose 1-phosphate + H2O → D-glucose + phosphate  (cytosol)
   Genes: A1YQ_RS15610

33. glucose-1-phosphate adenylyltransferase, EC 2.7.7.27
   ATP + D-Glucose 1-phosphate + H+ → ADP alpha-D-glucoside(2-) + Diphosphate  (cytosol)
   Genes: (WP_001544976.1 or A1YQ_RS03085) and unknown gene

34. ATPD-glucose 6-phosphotransferase, EC 2.7.1.1
   ATP + beta D-glucose → ADP + beta-D-glucose 6-phosphate + H+  (cytosol)
   Genes: WP_000170346.1 or A1YQ_RS08425

35. 3-Phospho-D-erythronate hydro-lyase
   3-Phospho-D-erythronate ⇌ H2O + Phosphoenol-4-deoxy-3-tetrulosonate  (cytosol)
   Genes: A1YQ_RS09280 or WP_001255627.1

36. Phosphofructokinase, EC 2.7.1.11
   ATP + D-Tagatose 6-phosphate → ADP + H+ + D-Tagatose 1,6-biphosphate  (cytosol)
   Genes: (unknown gene and (WP_000091263.1 or A1YQ_RS09755)) or A1YQ_RS00340 or (WP_000053399.1 or A1YQ_RS17280)

Subsystem: Glycolysis/gluconeogenesis